Pathway: Degradation of aromatic compounds - Microbacterium invictum
KEGG pathway minv01220
Organism: Microbacterium invictum (Prokaryotes > Bacteria > Actinomycetota > Microbacterium)
Projected from a reference pathway through KEGG orthologs, so not all of it need apply to this organism.
Class: Pathway map

Microorganisms are known to be capable of degrading diverse chemical substances including man-made chemicals in the environment that are mostly aromatic compounds. This diagram illustrates combination patterns of reaction modules for biodegradation of aromatic compounds, consisting of three main types of ring dihydroxylation modules, followed by meta- or ortho-cleavage modules, together with an optional preprocessing module for converting methyl group to carboxyl group on the aromatic ring.

[Reactions]
- Catechol => 2-Hydroxymuconate semialdehyde. Catechol + Oxygen <=> 2-Hydroxymuconate semialdehyde (R00816, EC 1.13.11.2). Catalysed by catechol 2,3-dioxygenase: T9R20_15620; catechol 2,3-dioxygenase: T9R20_16800.
- 4-Methylcatechol => 2-Hydroxy-5-methyl-cis,cis-muconic semialdehyde. 4-Methylcatechol + Oxygen <=> 2-Hydroxy-5-methyl-cis,cis-muconic semialdehyde (R05295, EC 1.13.11.2). Catalysed by catechol 2,3-dioxygenase: T9R20_15620; catechol 2,3-dioxygenase: T9R20_16800.
- trans-Cinnamate => cis-3-(3-Carboxyethenyl)-3,5-cyclohexadiene-1,2-diol. trans-Cinnamate + Oxygen + NADH + H+ <=> cis-3-(3-Carboxyethenyl)-3,5-cyclohexadiene-1,2-diol + NAD+ (R06783, EC 1.14.12.19). Catalysed by 3-phenylpropionate/trans-cinnamate dioxygenase ferredoxin component: T9R20_10375.
- p-Tolualdehyde => Toluate. p-Tolualdehyde + NADP+ + H2O <=> Toluate + NADPH + H+ (R05289, EC 1.2.1.28). Catalysed by benzaldehyde dehydrogenase (NAD): T9R20_12050.
- 2-Methylbenzaldehyde => o-Toluate. 2-Methylbenzaldehyde + NADP+ + H2O <=> o-Toluate + NADPH + H+ (R05663, EC 1.2.1.28). Catalysed by benzaldehyde dehydrogenase (NAD): T9R20_12050.
- 3-Methylbenzaldehyde => m-Methylbenzoate. 3-Methylbenzaldehyde + NADP+ + H2O <=> m-Methylbenzoate + NADPH + H+ (R05664, EC 1.2.1.28). Catalysed by benzaldehyde dehydrogenase (NAD): T9R20_12050.
- 2-Hydroxy-5-carboxymethylmuconate semialdehyde => 5-Carboxymethyl-2-hydroxymuconate. 2-Hydroxy-5-carboxymethylmuconate semialdehyde + NAD+ + H2O <=> 5-Carboxymethyl-2-hydroxymuconate + NADH + H+ (R04418, EC 1.2.1.60). Catalysed by 5-carboxymethyl-2-hydroxymuconic-semialdehyde dehydrogenase: hpaE (T9R20_03635).
- Benzaldehyde => Benzoate. Benzaldehyde + NAD+ + H2O <=> Benzoate + NADH + H+ (R01419, EC 1.2.1.28). Catalysed by benzaldehyde dehydrogenase (NAD): T9R20_12050.
- 3,4-Dihydroxybenzoate => 3-Carboxy-cis,cis-muconate. 3,4-Dihydroxybenzoate + Oxygen <=> 3-Carboxy-cis,cis-muconate (R01631, EC 1.13.11.3). Catalysed by protocatechuate 3,4-dioxygenase, alpha subunit: pcaG (T9R20_15840); protocatechuate 3,4-dioxygenase, beta subunit: pcaH (T9R20_15845).
- 3-Carboxy-cis,cis-muconate => 2-Carboxy-2,5-dihydro-5-oxofuran-2-acetate. 2-Carboxy-2,5-dihydro-5-oxofuran-2-acetate <=> 3-Carboxy-cis,cis-muconate (R03307, EC 5.5.1.2). Catalysed by 3-carboxy-cis,cis-muconate cycloisomerase: T9R20_15835.
- 2-Carboxy-2,5-dihydro-5-oxofuran-2-acetate => 2-Oxo-2,3-dihydrofuran-5-acetate. 2-Carboxy-2,5-dihydro-5-oxofuran-2-acetate <=> 2-Oxo-2,3-dihydrofuran-5-acetate + CO2 (R03470, EC 4.1.1.44). Catalysed by 4-carboxymuconolactone decarboxylase: pcaC (T9R20_15825).
- 4-Hydroxybenzoate => 3,4-Dihydroxybenzoate. 4-Hydroxybenzoate + Oxygen + NADPH + H+ <=> 3,4-Dihydroxybenzoate + NADP+ + H2O (R01298, EC 1.14.13.2). Catalysed by p-hydroxybenzoate 3-monooxygenase: T9R20_15865.
- 2,3-Dihydroxytoluene => 2-Hydroxy-6-keto-2,4-heptadienoate. 2,3-Dihydroxytoluene + Oxygen <=> 2-Hydroxy-6-keto-2,4-heptadienoate (R04089, EC 1.13.11.2). Catalysed by catechol 2,3-dioxygenase: T9R20_15620; catechol 2,3-dioxygenase: T9R20_16800.
- 3-Hydroxybenzaldehyde => 3-Hydroxybenzoate. 3-Hydroxybenzaldehyde + NAD+ + H2O <=> 3-Hydroxybenzoate + NADH + H+ (R07667, EC 1.2.1.28). Catalysed by benzaldehyde dehydrogenase (NAD): T9R20_12050.
- Adipate semialdehyde => Adipate. Adipate semialdehyde + NADP+ + H2O <=> Adipate + NADPH + H+ (R05099, EC 1.2.1.4). Catalysed by NADP-dependent aldehyde dehydrogenase: T9R20_01615.
- 3-Vinylcatechol => 2-Hydroxy-6-oxoocta-2,4,7-trienoate. 3-Vinylcatechol + Oxygen <=> 2-Hydroxy-6-oxoocta-2,4,7-trienoate (R05404, EC 1.13.11.2). Catalysed by catechol 2,3-dioxygenase: T9R20_15620; catechol 2,3-dioxygenase: T9R20_16800.
- Phenylpropanoate => cis-3-(Carboxy-ethyl)-3,5-cyclo-hexadiene-1,2-diol. Phenylpropanoate + Oxygen + NADH + H+ <=> cis-3-(Carboxy-ethyl)-3,5-cyclo-hexadiene-1,2-diol + NAD+ (R06782, EC 1.14.12.19). Catalysed by 3-phenylpropionate/trans-cinnamate dioxygenase ferredoxin component: T9R20_10375.
- 1-Hydroxymethylnaphthalene => 1-Naphthaldehyde. 1-Hydroxymethylnaphthalene + NAD+ <=> 1-Naphthaldehyde + NADH + H+ (R06917, EC 1.1.1.1). Catalysed by alcohol dehydrogenase, propanol-preferring: T9R20_16750, T9R20_16935.
- (2-Naphthyl)methanol => 2-Naphthaldehyde. (2-Naphthyl)methanol + NAD+ <=> 2-Naphthaldehyde + NADH + H+ (R06927, EC 1.1.1.1). Catalysed by alcohol dehydrogenase, propanol-preferring: T9R20_16750, T9R20_16935.
